Propanoate metabolism - Brucella canis SVA13
KEGG pathway bcas00640
Organism: Brucella canis SVA13 (Prokaryotes > Bacteria > Alphaproteobacteria > Brucella)
Projected from a reference pathway through KEGG orthologs, so not all of it need apply to this organism.
Class: Metabolism > Carbohydrate metabolism

[Propanoyl-CoA metabolism, propanoyl-CoA => succinyl-CoA (module M00741, complete in this genome)]
1) Propanoyl-CoA => (S)-Methylmalonyl-CoA. ATP + Propanoyl-CoA + HCO3- <=> ADP + Orthophosphate + (S)-Methylmalonyl-CoA (R01859, EC 6.4.1.3). Catalysed by propionyl-CoA carboxylase alpha subunit: DA85_05685; propionyl-CoA carboxylase beta subunit: DA85_05680.
2) (S)-Methylmalonyl-CoA <=> (R)-Methylmalonyl-CoA. (R)-Methylmalonyl-CoA <=> (S)-Methylmalonyl-CoA (R02765, EC 5.1.99.1). Catalysed by methylmalonyl-CoA/ethylmalonyl-CoA epimerase: DA85_03900.
3) (R)-Methylmalonyl-CoA <=> Succinyl-CoA (R00833, EC 5.4.99.2). Catalysed by methylmalonyl-CoA mutase: DA85_05690.

[Further reactions]
  Propanoyl-CoA <=> Propenoyl-CoA. Electron-transferring flavoprotein + Propanoyl-CoA <=> Reduced electron-transferring flavoprotein + Propenoyl-CoA (R04432, EC 1.3.8.1). Catalysed by butyryl-CoA dehydrogenase: DA85_12635.
  Propenoyl-CoA <=> 3-Hydroxypropionyl-CoA. 3-Hydroxypropionyl-CoA <=> Propenoyl-CoA + H2O (R03045, EC 4.2.1.17). Catalysed by enoyl-CoA hydratase: DA85_10500, DA85_11565, DA85_15695; 3-hydroxyacyl-CoA dehydrogenase / enoyl-CoA hydratase / 3-hydroxybutyryl-CoA epimerase: DA85_14265.
  3-Oxopropanoate => Acetyl-CoA. 3-Oxopropanoate + CoA + NAD+ <=> Acetyl-CoA + CO2 + NADH + H+ (R00705, EC 1.2.1.18, 1.2.1.27). Catalysed by malonate-semialdehyde dehydrogenase (acetylating) / methylmalonate-semialdehyde dehydrogenase: DA85_08780.
  3-Oxopropanoate => Acetyl-CoA. 3-Oxopropanoate + CoA + NADP+ <=> Acetyl-CoA + CO2 + NADPH + H+ (R00706, EC 1.2.1.18). Catalysed by malonate-semialdehyde dehydrogenase (acetylating) / methylmalonate-semialdehyde dehydrogenase: DA85_08780.
  Propanoyl-CoA <=> Propionyladenylate. Propionyladenylate + CoA <=> AMP + Propanoyl-CoA (R00926, EC 6.2.1.1, 6.2.1.17). Catalysed by acetyl-CoA synthetase: DA85_08685, DA85_12650; propionyl-CoA synthetase: prpE (DA85_08330).
  Propionyladenylate <=> Propanoate. ATP + Propanoate <=> Diphosphate + Propionyladenylate (R01354, EC 6.2.1.1, 6.2.1.17). Catalysed by acetyl-CoA synthetase: DA85_08685, DA85_12650; propionyl-CoA synthetase: prpE.
  Thiamin diphosphate + 2-Oxobutanoate => 2-(alpha-Hydroxypropyl)thiamine diphosphate. 2-Oxobutanoate + Thiamin diphosphate <=> 2-(alpha-Hydroxypropyl)thiamine diphosphate + CO2 (R10996, EC 1.2.4.4). Catalysed by 2-oxoisovalerate dehydrogenase E1 component subunit alpha: DA85_12980; 2-oxoisovalerate dehydrogenase E1 component subunit beta: DA85_12985; 2-oxoisovalerate dehydrogenase E1 component: DA85_10685, DA85_15685.
  2-(alpha-Hydroxypropyl)thiamine diphosphate + Enzyme N6-(lipoyl)lysine <=> Enzyme N6-(S-propyldihydrolipoyl)lysine + Thiamin diphosphate (R10997, EC 1.2.4.4). Catalysed by 2-oxoisovalerate dehydrogenase E1 component subunit alpha: DA85_12980; 2-oxoisovalerate dehydrogenase E1 component subunit beta: DA85_12985; 2-oxoisovalerate dehydrogenase E1 component: DA85_10685, DA85_15685.
  Enzyme N6-(S-propyldihydrolipoyl)lysine => Enzyme N6-(dihydrolipoyl)lysine + Propanoyl-CoA. Propanoyl-CoA + Enzyme N6-(dihydrolipoyl)lysine <=> CoA + Enzyme N6-(S-propyldihydrolipoyl)lysine (R10998, EC 2.3.1.168). Catalysed by 2-oxoisovalerate dehydrogenase E2 component (dihydrolipoyl transacylase): DA85_12990.
  Enzyme N6-(dihydrolipoyl)lysine => Enzyme N6-(lipoyl)lysine. Enzyme N6-(dihydrolipoyl)lysine + NAD+ <=> Enzyme N6-(lipoyl)lysine + NADH + H+ (R07618, EC 1.8.1.4). Catalysed by dihydrolipoyl dehydrogenase: DA85_12995, DA85_09210, DA85_05390.
  Propanoate <=> Propanoyl-CoA. Acetyl-CoA + Propanoate <=> Acetate + Propanoyl-CoA (R00928, EC 2.8.3.1). Catalysed by propionate CoA-transferase: DA85_09840.
  Propanoate <=> Propanoyl phosphate. ATP + Propanoate <=> ADP + Propanoyl phosphate (R01353, EC 2.7.2.1). Catalysed by acetate kinase: DA85_12325.
  3-Oxopropanoate <=> beta-Alanine. L-Alanine + 3-Oxopropanoate <=> Pyruvate + beta-Alanine (R00907, EC 2.6.1.18). Catalysed by beta-alanine--pyruvate transaminase: DA85_14905.
  Acetyl-CoA => Malonyl-CoA. ATP + Acetyl-CoA + HCO3- <=> ADP + Orthophosphate + Malonyl-CoA (R00742, EC 6.4.1.2). Catalysed by acetyl-CoA carboxylase, biotin carboxylase subunit: DA85_04325; acetyl-CoA carboxylase carboxyl transferase subunit alpha: DA85_09760; acetyl-CoA carboxylase carboxyl transferase subunit beta: DA85_10120; acetyl-CoA carboxylase biotin carboxyl carrier protein: DA85_04330.
  (S)-Methylmalonate semialdehyde => Propanoyl-CoA. (S)-Methylmalonate semialdehyde + CoA + NAD+ <=> Propanoyl-CoA + CO2 + NADH + H+ (R00935, EC 1.2.1.27). Catalysed by malonate-semialdehyde dehydrogenase (acetylating) / methylmalonate-semialdehyde dehydrogenase: DA85_08780.
  Succinate <=> Succinyl-CoA. ATP + Succinate + CoA <=> ADP + Orthophosphate + Succinyl-CoA (R00405, EC 6.2.1.5). Catalysed by succinyl-CoA synthetase alpha subunit: DA85_09240; succinyl-CoA synthetase beta subunit: sucC (DA85_09245).
  Glycerone phosphate => Methylglyoxal. Glycerone phosphate <=> Methylglyoxal + Orthophosphate (R01016, EC 4.2.3.3). Catalysed by methylglyoxal synthase: DA85_15510.
  (S)-Lactate <=> Lactoyl-CoA. Lactoyl-CoA + Propanoate <=> (S)-Lactate + Propanoyl-CoA (R01449, EC 2.8.3.1). Catalysed by propionate CoA-transferase: DA85_09840.

[Modules complete in this genome]
  Propanoyl-CoA metabolism, propanoyl-CoA => succinyl-CoA (M00741)
